AGORA 1.03 Dietzia cinnamea P4: Glycerophospholipid metabolism
Organism: Dietzia cinnamea P4
134 reactions and 16 genes.

reaction | equation | compartment | EC | gene rule | PMID
1-tetradecanoyl-sn-glycerol 3-phosphate O-acyltransferase (n-C12:0) | 1-acyl-sn-glycerol 3-phosphate(2-) + Dodecanoyl-ACP (n-C12:0ACP) → acyl carrier protein + 1,2-didodecanoyl-sn-glycerol 3-phosphate | cytosol | 2.3.1.51 | g.28335.CDS.2870 or g.28335.CDS.2227 or g.28335.CDS.264 | -
2-methylbutanoyl-CoA[acyl-carrier-protein] transferase | 2-methylbutanoyl-CoA(4-) + acyl carrier protein ⇌ 2-methylbutanoyl-ACP,2-methylbutyryl-ACP + Coenzyme A | cytosol | - | g.28335.CDS.1121 | -
14-methyl-hexa-decanoyl-ACP[acyl-carrier-protein] transferase | 14-methyl-hexa-decanoyl-ACP + Coenzyme A ⇌ acyl carrier protein + fa12coa,Anteiso-C17:0 CoA Anteisoheptadecanoyl-CoA | cytosol | - | g.28335.CDS.1121 | -
12-methyl-tetra-decanoyl-ACP[acyl-carrier-protein] transferase | 12-methyl-tetra-decanoyl-ACP + Coenzyme A ⇌ acyl carrier protein + fa4coa,Anteiso-C15:0 CoA Anteisopentadecanoyl-CoA | cytosol | - | g.28335.CDS.1121 | -
2-methylpropionyl-CoA[acyl-carrier-protein] transferase | acyl carrier protein + isobutyryl-CoA(4-) ⇌ 2-methylpropionyl-ACP,isobutyryl-ACP + Coenzyme A | cytosol | - | g.28335.CDS.1121 | -
14-methyl-pentadecanoyl-ACP[acyl-carrier-protein] transferase | 14-methyl-pentadecanoyl-ACP + Coenzyme A ⇌ acyl carrier protein + fa6coa,Iso-C16:0 CoA Isohexadecanoyl-CoA | cytosol | - | g.28335.CDS.1121 | -
15-methyl-hexa-decanoyl-ACP[acyl-carrier-protein] transferase | 15-methyl-hexa-decanoyl-ACP + Coenzyme A ⇌ acyl carrier protein + fa11coa, Iso-C17:0 CoA Isoheptadecanoyl-CoA | cytosol | - | g.28335.CDS.1121 | -
13-methyl-tetra-decanoyl-ACP[acyl-carrier-protein] transferase | 13-methyl-tetra-decanoyl-ACP + Coenzyme A ⇌ acyl carrier protein + fa3coa,Iso-C15:0 CoA Isopentadecanoyl-CoA | cytosol | - | g.28335.CDS.1121 | -
12-methyl-tridecanoyl-ACP[acyl-carrier-protein] transferase | 12-methyl-tridecanoyl-ACP + Coenzyme A ⇌ acyl carrier protein + fa1coa,Iso-C14:0 CoA Isotetradecanoyl-CoA | cytosol | - | g.28335.CDS.1121 | -
3-methylbutanoyl-CoA[acyl-carrier-protein] transferase | acyl carrier protein + Isovaleryl-CoA ⇌ 3-methylbutanoyl-ACP,isovaleryl-ACP + Coenzyme A | cytosol | - | g.28335.CDS.1121 | -
hexadecanoyl-ACP[acyl-carrier-protein] transferase | Coenzyme A + Palmitoyl-ACP (n-C16:0ACP) ⇌ acyl carrier protein + Palmitoyl-CoA (n-C16:0CoA) | cytosol | - | g.28335.CDS.1121 | -
stearyl-ACP[acyl-carrier-protein] transferase | Coenzyme A + Octadecanoyl-ACP (n-C18:0ACP) ⇌ acyl carrier protein + Stearoyl-CoA (n-C18:0CoA) | cytosol | - | g.28335.CDS.1121 | -
tetradecanoyl-ACP[acyl-carrier-protein] transferase | Coenzyme A + Myristoyl-ACP (n-C14:0ACP) ⇌ acyl carrier protein + Tetradecanoyl-CoA (n-C14:0CoA) | cytosol | - | g.28335.CDS.1121 | -
myristoyl-1-acylglycerol-3-phosphate O-acyltransferase | 1-tetradecanoyl-sn-glycerol 3-phosphate + Tetradecanoyl-CoA (n-C14:0CoA) → Coenzyme A + 1,2-ditetradecanoyl-sn-glycerol 3-phosphate | cytosol | - | g.28335.CDS.2227 or g.28335.CDS.2870 or g.28335.CDS.264 | -
CDP-diacylglycerol synthetase (n-C14:0) | CTP + proton + 1,2-ditetradecanoyl-sn-glycerol 3-phosphate → CDP-1,2-ditetradecanoylglycerol + Diphosphate | cytosol | 2.7.7.41 | g.28335.CDS.328 | -
Phosphatidylglycerol synthase (n-C14:0) | CDP-1,2-ditetradecanoylglycerol + Glycerol 3-phosphate → CMP + proton + Phosphatidylglycerophosphate (ditetradecanoyl, n-C14:0) | cytosol | - | g.28335.CDS.104 or g.28335.CDS.1202 or g.28335.CDS.15 | -
Phosphatidylserine syntase (n-C14:0) | CDP-1,2-ditetradecanoylglycerol + L-serine → CMP + proton + phosphatidylserine (ditetradecanoyl, n-C14:0) | cytosol | - | - | -
Phosphatidylserine decarboxylase (n-C14:0) | proton + phosphatidylserine (ditetradecanoyl, n-C14:0) → carbon dioxide + phosphatidylethanolamine (ditetradecanoyl, n-C14:0) | cytosol | - | - | -
stearoyl-1-acylglycerol-3-phosphate O-acyltransferase | 1-octadecanoyl-sn-glycerol 3-phosphate + Stearoyl-CoA (n-C18:0CoA) → Coenzyme A + 1,2-dioctadecanoyl-sn-glycerol 3-phosphate | cytosol | - | g.28335.CDS.2227 or g.28335.CDS.2870 or g.28335.CDS.264 | -
CDP-diacylglycerol synthetase (n-C18:0) | CTP + proton + 1,2-dioctadecanoyl-sn-glycerol 3-phosphate → CDP-1,2-dioctadecanoylglycerol + Diphosphate | cytosol | 2.7.7.41 | g.28335.CDS.328 | -
Phosphatidylglycerol synthase (n-C18:0) | CDP-1,2-dioctadecanoylglycerol + Glycerol 3-phosphate → CMP + proton + Phosphatidylglycerophosphate (dioctadecanoyl, n-C18:0) | cytosol | 2.7.8.5 | g.28335.CDS.1202 or g.28335.CDS.104 or g.28335.CDS.15 | -
phosphatidylglycerol phosphate phosphatase (n-C18:0) | Water + Phosphatidylglycerophosphate (dioctadecanoyl, n-C18:0) → Phosphatidylglycerol (dioctadecanoyl, n-C18:0) + hydrogenphosphate | cytosol | 3.1.3.27 | unknown gene | -
stearoyl-cardiolipin synthase | 2 Phosphatidylglycerol (dioctadecanoyl, n-C18:0) ⇌ cardiolipin (tetraoctadecanoyl, n-C18:0) + Glycerol | cytosol | - | g.28335.CDS.781 | -
myristoyl-cardiolipin synthase | 2 Phosphatidylglycerol (ditetradecanoyl, n-C14:0) ⇌ cardiolipin (tetratetradecanoyl, n-C14:0) + Glycerol | cytosol | - | g.28335.CDS.781 | -
palmitoyl-cardiolipin synthase | 2 Phosphatidylglycerol (dihexadecanoyl, n-C16:0) ⇌ cardiolipin (tetrahexadecanoyl, n-C16:0) + Glycerol | cytosol | - | g.28335.CDS.781 | -
anteisopentadecanoyl-cardiolipin synthase | 2 Phosphatidylglycerol (12-methyl-tetradecanoyl, anteiso-C15) ⇌ cardiolipin (12-methyl-tetradecanoyl, anteiso-C15) + Glycerol | cytosol | - | g.28335.CDS.781 | -
anteisoheptadecanoyl-cardiolipin synthase | 2 Phosphatidylglycerol (14-methyl-hexadecanoyl, anteiso-C17) ⇌ cardiolipin (14-methyl-hexadecanoyl, anteiso-C17) + Glycerol | cytosol | - | g.28335.CDS.781 | -
isotetradecanoyl-cardiolipin synthase | 2 Phosphatidylglycerol (12-methyltridecanoyl, iso-C14) ⇌ cardiolipin (12-methyl-tridecanoyl, iso-C14) + Glycerol | cytosol | - | g.28335.CDS.781 | -
isopentadecanoyl-cardiolipin synthase | 2 Phosphatidylglycerol (13-methyltetradecanoyl, iso-C15) ⇌ cardiolipin (13-methyl-tetradecanoyl, iso-C15) + Glycerol | cytosol | - | g.28335.CDS.781 | -
isohexadecanoyl-cardiolipin synthase | 2 Phosphatidylglycerol (14-methylpentadecanoyl, iso-C16) ⇌ cardiolipin (14-methyl-pentadecanoyl, iso-C16) + Glycerol | cytosol | - | g.28335.CDS.781 | -
isoheptadecanoyl-cardiolipin synthase | 2 Phosphatidylglycerol (15-methyl-hexadecanoyl, iso-C17) ⇌ cardiolipin (15-methyl-hexadecanoyl, iso-C17) + Glycerol | cytosol | - | g.28335.CDS.781 | -
Glycerol Kinase | ATP + Glycerol → ADP + Glycerol 3-phosphate + proton | cytosol | 2.7.1.30 | g.28335.CDS.1081 | -
glycerol-3-phosphate acyltransferase (C14:0) | Glycerol 3-phosphate + Myristoyl-ACP (n-C14:0ACP) → 1-tetradecanoyl-sn-glycerol 3-phosphate + acyl carrier protein | cytosol | 2.3.1.15 | - | -
1-tetradecanoyl-sn-glycerol 3-phosphate O-acyltransferase (n-C14:0) | 1-tetradecanoyl-sn-glycerol 3-phosphate + Myristoyl-ACP (n-C14:0ACP) → acyl carrier protein + 1,2-ditetradecanoyl-sn-glycerol 3-phosphate | cytosol | 2.3.1.51 | g.28335.CDS.2227 or g.28335.CDS.2870 or g.28335.CDS.264 | -
Lysophospholipase L1 (2-acylglycerophosphotidate, n-C14:0) | 1-tetradecanoyl-sn-glycerol 3-phosphate + Water → Glycerol 3-phosphate + proton + tetradecanoate (n-C14:0) | cytosol | - | g.28335.CDS.2326 or g.28335.CDS.270 | -
glycerol-3-phosphate acyltransferase (C18:0) | Glycerol 3-phosphate + Octadecanoyl-ACP (n-C18:0ACP) → 1-octadecanoyl-sn-glycerol 3-phosphate + acyl carrier protein | cytosol | 2.3.1.15 | - | -
1-octadecanoyl-sn-glycerol 3-phosphate O-acyltransferase (n-C18:0) | 1-octadecanoyl-sn-glycerol 3-phosphate + Octadecanoyl-ACP (n-C18:0ACP) → acyl carrier protein + 1,2-dioctadecanoyl-sn-glycerol 3-phosphate | cytosol | 2.3.1.51 | g.28335.CDS.2870 or g.28335.CDS.2227 or g.28335.CDS.264 | -
Lysophospholipase L1 (2-acylglycerophosphotidate, n-C18:0) | 1-octadecanoyl-sn-glycerol 3-phosphate + Water → Glycerol 3-phosphate + proton + octadecanoate (n-C18:0) | cytosol | - | g.28335.CDS.270 or g.28335.CDS.2326 | -
anteisoheptadecanoyl-glycerol-3-phosphate O-acyltransferase | fa12coa,Anteiso-C17:0 CoA Anteisoheptadecanoyl-CoA + Glycerol 3-phosphate → 1-anteisoheptadecanoyl-sn-glycerol 3-phosphate (14-methyl-hexadecanoyl, anteiso-C17) + Coenzyme A | cytosol | - | unknown gene | -
anteisoheptadecanoyl-1-acylglycerol-3-phosphate O-acyltransferase | 1-anteisoheptadecanoyl-sn-glycerol 3-phosphate (14-methyl-hexadecanoyl, anteiso-C17) + fa12coa,Anteiso-C17:0 CoA Anteisoheptadecanoyl-CoA → Coenzyme A + 1,2-dianteisoheptadecanoyl-sn-glycerol 3-phosphate (14-methyl-hexadecanoyl, anteiso-C17) | cytosol | - | g.28335.CDS.264 or g.28335.CDS.2227 or g.28335.CDS.2870 | -
anteisoheptadecanoyl-phosphatidate cytidylyltransferase | CTP + proton + 1,2-dianteisoheptadecanoyl-sn-glycerol 3-phosphate (14-methyl-hexadecanoyl, anteiso-C17) → CDP-1,2-dianteisoheptadecanoylglycerol (14-methyl-hexadecanoyl, anteiso-C17) + Diphosphate | cytosol | - | g.28335.CDS.328 | -
anteisoheptadecanoyl-CDPdiacylglycerolsn-glycerol-3-phosphate 3-phosphatidyltransferase | CDP-1,2-dianteisoheptadecanoylglycerol (14-methyl-hexadecanoyl, anteiso-C17) + Glycerol 3-phosphate → CMP + proton + Phosphatidylglycerophosphate (14-methyl-hexadecanoyl, anteiso-C17) | cytosol | - | g.28335.CDS.1202 or g.28335.CDS.104 or g.28335.CDS.15 | -
anteisoheptadecanoyl-Phosphatidylglycerophosphate phosphohydrolase | Water + Phosphatidylglycerophosphate (14-methyl-hexadecanoyl, anteiso-C17) → Phosphatidylglycerol (14-methyl-hexadecanoyl, anteiso-C17) + hydrogenphosphate | cytosol | - | unknown gene | -
anteisoheptadecanoyl-CDPdiacylglycerol-serine O-phosphatidyltransferase | CDP-1,2-dianteisoheptadecanoylglycerol (14-methyl-hexadecanoyl, anteiso-C17) + L-serine → CMP + proton + Phosphatidylserine (14-methyl-hexadecanoyl, anteiso-C17) | cytosol | - | unknown gene | -
anteisoheptadecanoyl-phosphatidylserine decarboxylase | proton + Phosphatidylserine (14-methyl-hexadecanoyl, anteiso-C17) → carbon dioxide + Phosphatidylethanolamine (14-methyl-hexadecanoyl, anteiso-C17) | cytosol | - | unknown gene | -
isoheptadecanoyl-glycerol-3-phosphate O-acyltransferase | Glycerol 3-phosphate + fa11coa, Iso-C17:0 CoA Isoheptadecanoyl-CoA → 1-isoheptadecanoyl-sn-glycerol 3-phosphate (15-methyl-hexadecanoyl, iso-C17) + Coenzyme A | cytosol | - | unknown gene | -
isoheptadecanoyl-1-acylglycerol-3-phosphate O-acyltransferase | 1-isoheptadecanoyl-sn-glycerol 3-phosphate (15-methyl-hexadecanoyl, iso-C17) + fa11coa, Iso-C17:0 CoA Isoheptadecanoyl-CoA → Coenzyme A + 1,2-diisoheptadecanoyl-sn-glycerol 3-phosphate (15-methyl-hexadecanoyl, iso-C17) | cytosol | - | g.28335.CDS.264 or g.28335.CDS.2870 or g.28335.CDS.2227 | -
isoheptadecanoyl-phosphatidate cytidylyltransferase | CTP + proton + 1,2-diisoheptadecanoyl-sn-glycerol 3-phosphate (15-methyl-hexadecanoyl, iso-C17) → CDP-1,2-diisoheptadecanoylglycerol (15-methyl-hexadecanoyl, iso-C17) + Diphosphate | cytosol | - | g.28335.CDS.328 | -
isoheptadecanoyl-CDPdiacylglycerolsn-glycerol-3-phosphate 3-phosphatidyltransferase | CDP-1,2-diisoheptadecanoylglycerol (15-methyl-hexadecanoyl, iso-C17) + Glycerol 3-phosphate → CMP + proton + Phosphatidylglycerophosphate (15-methyl-hexadecanoyl, iso-C17) | cytosol | - | g.28335.CDS.15 or g.28335.CDS.104 or g.28335.CDS.1202 | -
isoheptadecanoyl-Phosphatidylglycerophosphate phosphohydrolase | Water + Phosphatidylglycerophosphate (15-methyl-hexadecanoyl, iso-C17) → Phosphatidylglycerol (15-methyl-hexadecanoyl, iso-C17) + hydrogenphosphate | cytosol | - | unknown gene | -
isoheptadecanoyl-CDPdiacylglycerol-serine O-phosphatidyltransferase | CDP-1,2-diisoheptadecanoylglycerol (15-methyl-hexadecanoyl, iso-C17) + L-serine → CMP + proton + Phosphatidylserine (15-methyl-hexadecanoyl, iso-C17) | cytosol | - | unknown gene | -
isoheptadecanoyl-phosphatidylserine decarboxylase | proton + Phosphatidylserine (15-methyl-hexadecanoyl, iso-C17) → carbon dioxide + Phosphatidylethanolamine (15-methyl-hexadecanoyl, iso-C17) | cytosol | - | unknown gene | -
Glycerol-3-Phosphate Dehydrogenase (NAD) | Glycerol 3-phosphate + Nicotinamide adenine dinucleotide ⇌ Dihydroxyacetone phosphate + proton + Nicotinamide adenine dinucleotide - reduced | cytosol | 1.1.1.8, 1.1.1.94 | g.28335.CDS.2352 or g.28335.CDS.2352 | -
glycerol-3-phosphate dehydrogenase (NADP) | Glycerol 3-phosphate + Nicotinamide adenine dinucleotide phosphate ⇌ Dihydroxyacetone phosphate + proton + Nicotinamide adenine dinucleotide phosphate - reduced | cytosol | 1.1.1.94 | g.28335.CDS.2352 or g.28335.CDS.2352 | -
glycerol 3 phosphate dehydrogenase FAD irreversible | Flavin adenine dinucleotide oxidized + Glycerol 3-phosphate → Dihydroxyacetone phosphate + Flavin adenine dinucleotide reduced | cytosol | - | g.28335.CDS.1713 | -
Phosphatidylglycerol synthase (n-C12:0) | CDP-1,2-didodecanoylglycerol + Glycerol 3-phosphate → CMP + proton + Phosphatidylglycerophosphate (didodecanoyl, n-C12:0) | cytosol | 2.7.8.5 | g.28335.CDS.15 or g.28335.CDS.104 or g.28335.CDS.1202 | -
Phosphatidylglycerol synthase (n-C14:1) | CDP-1,2-ditetradec-7-enoylglycerol + Glycerol 3-phosphate → CMP + proton + Phosphatidylglycerophosphate (ditetradec-7-enoyl, n-C14:1) | cytosol | - | g.28335.CDS.1202 or g.28335.CDS.104 or g.28335.CDS.15 | -
Phosphatidylglycerol synthase (n-C16:0) | CDP-1,2-dihexadecanoylglycerol + Glycerol 3-phosphate → CMP + proton + Phosphatidylglycerophosphate (dihexadecanoyl, n-C16:0) | cytosol | 2.7.8.5 | g.28335.CDS.1202 or g.28335.CDS.104 or g.28335.CDS.15 | -
Phosphatidylglycerol synthase (n-C16:1) | CDP-1,2-dihexadec-9-enoylglycerol + Glycerol 3-phosphate → CMP + proton + Phosphatidylglycerophosphate (dihexadec-9-enoyl, n-C16:1) | cytosol | 2.7.8.5 | g.28335.CDS.15 or g.28335.CDS.1202 or g.28335.CDS.104 | -
Phosphatidylglycerol synthase (n-C18:1) | CDP-1,2-dioctadec-11-enoylglycerol + Glycerol 3-phosphate → CMP + proton + Phosphatidylglycerophosphate (dioctadec-11-enoyl, n-C18:1) | cytosol | 2.7.8.5 | g.28335.CDS.1202 or g.28335.CDS.104 or g.28335.CDS.15 | -
anteisopentadecanoyl-CDPdiacylglycerolsn-glycerol-3-phosphate 3-phosphatidyltransferase | CDP-1,2-dianteisopentadecanoylglycerol (12-methyl-tetradecanoyl, anteiso-C15) + Glycerol 3-phosphate → CMP + proton + Phosphatidylglycerophosphate (12-methyl-tetradecanoyl, anteiso-C15) | cytosol | - | g.28335.CDS.1202 or g.28335.CDS.104 or g.28335.CDS.15 | -
isotetradecanoyl-CDPdiacylglycerolsn-glycerol-3-phosphate 3-phosphatidyltransferase | CDP-1,2-diisotetradecanoylglycerol (12-methyl-tridecanoyl, iso-C14) + Glycerol 3-phosphate → CMP + proton + Phosphatidylglycerophosphate (12-methyltridecanoyl, iso-C14) | cytosol | - | g.28335.CDS.15 or g.28335.CDS.1202 or g.28335.CDS.104 | -
isopentadecanoyl-CDPdiacylglycerolsn-glycerol-3-phosphate 3-phosphatidyltransferase | CDP-1,2-diisopentadecanoylglycerol (13-methyl-tetradecanoyl, iso-C15) + Glycerol 3-phosphate → CMP + proton + Phosphatidylglycerophosphate (13-methyltetradecanoyl, iso-C15) | cytosol | - | g.28335.CDS.1202 or g.28335.CDS.104 or g.28335.CDS.15 | -
isohexadecanoyl-CDPdiacylglycerolsn-glycerol-3-phosphate 3-phosphatidyltransferase | CDP-1,2-diisohexadecanoylglycerol (14-methyl-pentadecanoyl, iso-C16) + Glycerol 3-phosphate → CMP + proton + Phosphatidylglycerophosphate (14-methylpentadecanoyl, iso-C16) | cytosol | - | g.28335.CDS.104 or g.28335.CDS.1202 or g.28335.CDS.15 | -
Phosphatidylserine syntase (n-C18:0) | CDP-1,2-dioctadecanoylglycerol + L-serine → CMP + proton + phosphatidylserine (dioctadecanoyl, n-C18:0) | cytosol | 2.7.8.8 | unknown gene | -
Phosphatidylserine decarboxylase (n-C18:0) | proton + phosphatidylserine (dioctadecanoyl, n-C18:0) → carbon dioxide + phosphatidylethanolamine (dioctadecanoyl, n-C18:0) | cytosol | 4.1.1.65 | unknown gene | -
palmitoyl-1-acylglycerol-3-phosphate O-acyltransferase | 1-hexadecanoyl-sn-glycerol 3-phosphate + Palmitoyl-CoA (n-C16:0CoA) → Coenzyme A + 1,2-dihexadecanoyl-sn-glycerol 3-phosphate | cytosol | - | g.28335.CDS.2870 or g.28335.CDS.2227 or g.28335.CDS.264 | -
CDP-diacylglycerol synthetase (n-C16:0) | CTP + proton + 1,2-dihexadecanoyl-sn-glycerol 3-phosphate → CDP-1,2-dihexadecanoylglycerol + Diphosphate | cytosol | 2.7.7.41 | g.28335.CDS.328 | -
Phosphatidylserine syntase (n-C16:0) | CDP-1,2-dihexadecanoylglycerol + L-serine → CMP + proton + phosphatidylserine (dihexadecanoyl, n-C16:0) | cytosol | 2.7.8.8 | - | -
Phosphatidylserine decarboxylase (n-C16:0) | proton + phosphatidylserine (dihexadecanoyl, n-C16:0) → carbon dioxide + phosphatidylethanolamine (dihexadecanoyl, n-C16:0) | cytosol | 4.1.1.65 | - | -
isotetradecanoyl-1-acylglycerol-3-phosphate O-acyltransferase | 1-isotetradecanoyl-sn-glycerol 3-phosphate (12-methyl-tridecanoyl, iso-C14) + fa1coa,Iso-C14:0 CoA Isotetradecanoyl-CoA → Coenzyme A + proton + 1,2-diisotetradecanoyl-sn-glycerol 3-phosphate (12-methyl-tridecanoyl, iso-C14) | cytosol | - | g.28335.CDS.2227 or g.28335.CDS.2870 or g.28335.CDS.264 | -
isotetradecanoyl-phosphatidate cytidylyltransferase | CTP + proton + 1,2-diisotetradecanoyl-sn-glycerol 3-phosphate (12-methyl-tridecanoyl, iso-C14) → CDP-1,2-diisotetradecanoylglycerol (12-methyl-tridecanoyl, iso-C14) + Diphosphate | cytosol | - | g.28335.CDS.328 | -
isopentadecanoyl-1-acylglycerol-3-phosphate O-acyltransferase | 1-isopentadecanoyl-sn-glycerol 3-phosphate (13-methyl-tetradecanoyl, iso-C15) + fa3coa,Iso-C15:0 CoA Isopentadecanoyl-CoA → Coenzyme A + proton + 1,2-diisopentadecanoyl-sn-glycerol 3-phosphate (13-methyl-tetradecanoyl, iso-C15) | cytosol | - | g.28335.CDS.2227 or g.28335.CDS.2870 or g.28335.CDS.264 | -
isopentadecanoyl-phosphatidate cytidylyltransferase | CTP + proton + 1,2-diisopentadecanoyl-sn-glycerol 3-phosphate (13-methyl-tetradecanoyl, iso-C15) → CDP-1,2-diisopentadecanoylglycerol (13-methyl-tetradecanoyl, iso-C15) + Diphosphate | cytosol | - | g.28335.CDS.328 | -
isohexadecanoyl-1-acylglycerol-3-phosphate O-acyltransferase | 1-isohexadecanoyl-sn-glycerol 3-phosphate (14-methyl-pentadecanoyl, iso-C16) + fa6coa,Iso-C16:0 CoA Isohexadecanoyl-CoA → Coenzyme A + proton + 1,2-diisohexadecanoyl-sn-glycerol 3-phosphate (14-methyl-pentadecanoyl, iso-C16) | cytosol | - | g.28335.CDS.264 or g.28335.CDS.2870 or g.28335.CDS.2227 | -
isohexadecanoyl-phosphatidate cytidylyltransferase | CTP + proton + 1,2-diisohexadecanoyl-sn-glycerol 3-phosphate (14-methyl-pentadecanoyl, iso-C16) → CDP-1,2-diisohexadecanoylglycerol (14-methyl-pentadecanoyl, iso-C16) + Diphosphate | cytosol | - | g.28335.CDS.328 | -
anteisopentadecanoyl-1-acylglycerol-3-phosphate O-acyltransferase | 1-anteisopentadecanoyl-sn-glycerol 3-phosphate (12-methyl-tetradecanoyl, anteiso-C15) + fa4coa,Anteiso-C15:0 CoA Anteisopentadecanoyl-CoA → Coenzyme A + proton + 1,2-dianteisopentadecanoyl-sn-glycerol 3-phosphate (12-methyl-tetradecanoyl, anteiso-C15) | cytosol | - | g.28335.CDS.2870 or g.28335.CDS.2227 or g.28335.CDS.264 | -
anteisopentadecanoyl-phosphatidate cytidylyltransferase | CTP + proton + 1,2-dianteisopentadecanoyl-sn-glycerol 3-phosphate (12-methyl-tetradecanoyl, anteiso-C15) → CDP-1,2-dianteisopentadecanoylglycerol (12-methyl-tetradecanoyl, anteiso-C15) + Diphosphate | cytosol | - | g.28335.CDS.328 | -
CDP-diacylglycerol synthetase (n-C12:0) | CTP + proton + 1,2-didodecanoyl-sn-glycerol 3-phosphate → CDP-1,2-didodecanoylglycerol + Diphosphate | cytosol | 2.7.7.41 | g.28335.CDS.328 | -
Phosphatidylserine syntase (n-C12:0) | CDP-1,2-didodecanoylglycerol + L-serine → CMP + proton + phosphatidylserine (didodecanoyl, n-C12:0) | cytosol | 2.7.8.8 | - | -
Phosphatidylserine decarboxylase (n-C12:0) | proton + phosphatidylserine (didodecanoyl, n-C12:0) → carbon dioxide + phosphatidylethanolamine (didodecanoyl, n-C12:0) | cytosol | 4.1.1.65 | - | -
1-tetradec-7-enoyl-sn-glycerol 3-phosphate O-acyltransferase (n-C14:1) | 1-tetradec-7-enoyl-sn-glycerol 3-phosphate + cis-tetradec-7-enoyl-[acyl-carrier protein] (n-C14:1) → acyl carrier protein + 1,2-ditetradec-7-enoyl-sn-glycerol 3-phosphate | cytosol | 2.3.1.51 | g.28335.CDS.2870 or g.28335.CDS.2227 or g.28335.CDS.264 | -
CDP-diacylglycerol synthetase (n-C14:1) | CTP + proton + 1,2-ditetradec-7-enoyl-sn-glycerol 3-phosphate → CDP-1,2-ditetradec-7-enoylglycerol + Diphosphate | cytosol | 2.7.7.41 | g.28335.CDS.328 | -
1-hexadecanoyl-sn-glycerol 3-phosphate O-acyltransferase (n-C16:0) | 1-hexadecanoyl-sn-glycerol 3-phosphate + Palmitoyl-ACP (n-C16:0ACP) → acyl carrier protein + 1,2-dihexadecanoyl-sn-glycerol 3-phosphate | cytosol | 2.3.1.51 | g.28335.CDS.2227 or g.28335.CDS.2870 or g.28335.CDS.264 | -
1-hexadec-7-enoyl-sn-glycerol 3-phosphate O-acyltransferase (n-C16:1) | 1-hexadec-9-enoyl-sn-glycerol 3-phosphate + cis-hexadec-9-enoyl-[acyl-carrier protein] (n-C16:1) → acyl carrier protein + 1,2-dihexadec-9-enoyl-sn-glycerol 3-phosphate | cytosol | 2.3.1.51 | g.28335.CDS.2227 or g.28335.CDS.2870 or g.28335.CDS.264 | -
CDP-diacylglycerol synthetase (n-C16:1) | CTP + proton + 1,2-dihexadec-9-enoyl-sn-glycerol 3-phosphate → CDP-1,2-dihexadec-9-enoylglycerol + Diphosphate | cytosol | 2.7.7.41 | g.28335.CDS.328 | -
1-octadec-7-enoyl-sn-glycerol 3-phosphate O-acyltransferase (n-C18:1) | 1-octadec-11-enoyl-sn-glycerol 3-phosphate + cis-octadec-11-enoyl-[acyl-carrier protein] (n-C18:1) → acyl carrier protein + 1,2-dioctadec-11-enoyl-sn-glycerol 3-phosphate | cytosol | 2.3.1.51 | g.28335.CDS.2227 or g.28335.CDS.2870 or g.28335.CDS.264 | -
CDP-diacylglycerol synthetase (n-C18:1) | CTP + proton + 1,2-dioctadec-11-enoyl-sn-glycerol 3-phosphate → CDP-1,2-dioctadec-11-enoylglycerol + Diphosphate | cytosol | 2.7.7.41 | g.28335.CDS.328 | -
Phosphatidylserine syntase (n-C18:1) | CDP-1,2-dioctadec-11-enoylglycerol + L-serine → CMP + proton + phosphatidylserine (dioctadec-11-enoyl, n-C18:1) | cytosol | 2.7.8.8 | - | -
Phosphatidylserine decarboxylase (n-C18:1) | proton + phosphatidylserine (dioctadec-11-enoyl, n-C18:1) → carbon dioxide + phosphatidylethanolamine (dioctadec-11-enoyl, n-C18:1) | cytosol | 4.1.1.65 | - | -
Glycerophosphodiester Phosphodiesterase (Glycerophosphocholine) | sn-Glycero-3-phosphocholine + Water → Choline + Glycerol 3-phosphate + proton | cytosol | 3.1.4.2, 3.1.4.46 | g.28335.CDS.1174 | -
Lysophospholipase L1 (2-acylglycerophosphotidate, n-C12:0) | 1-acyl-sn-glycerol 3-phosphate(2-) + Water → laurate + Glycerol 3-phosphate + proton | cytosol | - | g.28335.CDS.2326 or g.28335.CDS.270 | -
Lysophospholipase L1 (2-acylglycerophosphotidate, n-C14:1) | 1-tetradec-7-enoyl-sn-glycerol 3-phosphate + Water → Glycerol 3-phosphate + proton + tetradecenoate (n-C14:1) | cytosol | - | g.28335.CDS.270 or g.28335.CDS.2326 | -
Lysophospholipase L1 (2-acylglycerophosphotidate, n-C16:0) | 1-hexadecanoyl-sn-glycerol 3-phosphate + Water → Glycerol 3-phosphate + proton + Hexadecanoate (n-C16:0) | cytosol | - | g.28335.CDS.2326 or g.28335.CDS.270 | -
Lysophospholipase L1 (2-acylglycerophosphotidate, n-C16:1) | 1-hexadec-9-enoyl-sn-glycerol 3-phosphate + Water → Glycerol 3-phosphate + proton + Hexadecenoate (n-C16:1) | cytosol | - | g.28335.CDS.270 or g.28335.CDS.2326 | -
Lysophospholipase L1 (2-acylglycerophosphotidate, n-C18:1) | 1-octadec-11-enoyl-sn-glycerol 3-phosphate + Water → Glycerol 3-phosphate + proton + octadecenoate (n-C18:1) | cytosol | - | g.28335.CDS.2326 or g.28335.CDS.270 | -
Lysophospholipase L1 (2-acylglycerophosphoethanolamine, n-C12:0) | 1-Acyl-sn-glycero-3-phosphoethanolamine (n-C12:0) + Water → laurate + sn-Glycero-3-phosphoethanolamine + proton | cytosol | - | g.28335.CDS.2326 or g.28335.CDS.270 | -
Glycerophosphodiester phosphodiesterase (Glycerophosphoethanolamine) | sn-Glycero-3-phosphoethanolamine + Water → Ethanolamine + Glycerol 3-phosphate + proton | cytosol | 3.1.4.2, 3.1.4.46 | g.28335.CDS.1174 | -
Lysophospholipase L1 (2-acylglycerophosphoethanolamine, n-C14:0) | 1-Acyl-sn-glycero-3-phosphoethanolamine (n-C14:0) + Water → sn-Glycero-3-phosphoethanolamine + proton + tetradecanoate (n-C14:0) | cytosol | - | g.28335.CDS.270 or g.28335.CDS.2326 | -
Lysophospholipase L1 (2-acylglycerophosphoethanolamine, n-C14:1) | 1-Acyl-sn-glycero-3-phosphoethanolamine (n-C14:1) + Water → sn-Glycero-3-phosphoethanolamine + proton + tetradecenoate (n-C14:1) | cytosol | - | g.28335.CDS.2326 or g.28335.CDS.270 | -
Lysophospholipase L1 (2-acylglycerophosphoethanolamine, n-C16:0) | 1-Acyl-sn-glycero-3-phosphoethanolamine (n-C16:0) + Water → sn-Glycero-3-phosphoethanolamine + proton + Hexadecanoate (n-C16:0) | cytosol | - | g.28335.CDS.270 or g.28335.CDS.2326 | -
Lysophospholipase L1 (2-acylglycerophosphoethanolamine, n-C16:1) | 1-Acyl-sn-glycero-3-phosphoethanolamine (n-C16:1) + Water → sn-Glycero-3-phosphoethanolamine + proton + Hexadecenoate (n-C16:1) | cytosol | - | g.28335.CDS.2326 or g.28335.CDS.270 | -
Lysophospholipase L1 (2-acylglycerophosphoethanolamine, n-C18:0) | 1-Acyl-sn-glycero-3-phosphoethanolamine (n-C18:0) + Water → sn-Glycero-3-phosphoethanolamine + proton + octadecanoate (n-C18:0) | cytosol | - | g.28335.CDS.2326 or g.28335.CDS.270 | -
Lysophospholipase L1 (2-acylglycerophosphoethanolamine, n-C18:1) | 1-Acyl-sn-glycero-3-phosphoethanolamine (n-C18:1) + Water → sn-Glycero-3-phosphoethanolamine + proton + octadecenoate (n-C18:1) | cytosol | - | g.28335.CDS.270 or g.28335.CDS.2326 | -
Lysophospholipase L1 (2-acylglycerophosphoglycerol, n-C12:0) | 1-Acyl-sn-glycero-3-phosphoglycerol (n-C12:0) + Water → laurate + Glycerophosphoglycerol + proton | cytosol | - | g.28335.CDS.2326 or g.28335.CDS.270 | -
Glycerophosphodiester phosphodiesterase (Glycerophosphoglycerol) | Glycerophosphoglycerol + Water → Glycerol 3-phosphate + Glycerol + proton | cytosol | 3.1.4.46 | g.28335.CDS.1174 | -
Lysophospholipase L1 (2-acylglycerophosphoglycerol, n-C14:0) | 1-Acyl-sn-glycero-3-phosphoglycerol (n-C14:0) + Water → Glycerophosphoglycerol + proton + tetradecanoate (n-C14:0) | cytosol | - | g.28335.CDS.270 or g.28335.CDS.2326 | -
Lysophospholipase L1 (2-acylglycerophosphoglycerol, n-C14:1) | 1-Acyl-sn-glycero-3-phosphoglycerol (n-C14:1) + Water → Glycerophosphoglycerol + proton + tetradecenoate (n-C14:1) | cytosol | - | g.28335.CDS.2326 or g.28335.CDS.270 | -
Lysophospholipase L1 (2-acylglycerophosphoglycerol, n-C16:0) | 1-Acyl-sn-glycero-3-phosphoglycerol (n-C16:0) + Water → Glycerophosphoglycerol + proton + Hexadecanoate (n-C16:0) | cytosol | - | g.28335.CDS.2326 or g.28335.CDS.270 | -
Lysophospholipase L1 (2-acylglycerophosphoglycerol, n-C16:1) | 1-Acyl-sn-glycero-3-phosphoglycerol (n-C16:1) + Water → Glycerophosphoglycerol + proton + Hexadecenoate (n-C16:1) | cytosol | - | g.28335.CDS.2326 or g.28335.CDS.270 | -
Lysophospholipase L1 (2-acylglycerophosphoglycerol, n-C18:0) | 1-Acyl-sn-glycero-3-phosphoglycerol (n-C18:0) + Water → Glycerophosphoglycerol + proton + octadecanoate (n-C18:0) | cytosol | - | g.28335.CDS.270 or g.28335.CDS.2326 | -
Lysophospholipase L1 (2-acylglycerophosphoglycerol, n-C18:1) | 1-Acyl-sn-glycero-3-phosphoglycerol (n-C18:1) + Water → Glycerophosphoglycerol + proton + octadecenoate (n-C18:1) | cytosol | - | g.28335.CDS.2326 or g.28335.CDS.270 | -
Lysophospholipase L2 (2-acylglycerophosphotidate, n-C12:0) | 2-dodecanoyl-sn-glycerol 3-phosphate + Water → laurate + Glycerol 3-phosphate + 2 proton | cytosol | 3.1.1.5 | g.28335.CDS.2326 or g.28335.CDS.270 | -
Lysophospholipase L2 (2-acylglycerophosphotidate, n-C14:0) | 2-tetradecanoyl-sn-glycerol 3-phosphate + Water → Glycerol 3-phosphate + 2 proton + tetradecanoate (n-C14:0) | cytosol | 3.1.1.5 | g.28335.CDS.2326 or g.28335.CDS.270 | -
Lysophospholipase L2 (2-acylglycerophosphotidate, n-C14:1) | 2-tetradec-7-enoyl-sn-glycerol 3-phosphate + Water → Glycerol 3-phosphate + 2 proton + tetradecenoate (n-C14:1) | cytosol | 3.1.1.5 | g.28335.CDS.2326 or g.28335.CDS.270 | -
Lysophospholipase L2 (2-acylglycerophosphotidate, n-C16:0) | 2-hexadecanoyl-sn-glycerol 3-phosphate + Water → Glycerol 3-phosphate + 2 proton + Hexadecanoate (n-C16:0) | cytosol | 3.1.1.5 | g.28335.CDS.2326 or g.28335.CDS.270 | -
Lysophospholipase L2 (2-acylglycerophosphotidate, n-C16:1) | 2-hexadec-9-enoyl-sn-glycerol 3-phosphate + Water → Glycerol 3-phosphate + 2 proton + Hexadecenoate (n-C16:1) | cytosol | - | g.28335.CDS.270 or g.28335.CDS.2326 | -
Lysophospholipase L2 (2-acylglycerophosphotidate, n-C18:0) | 2-octadecanoyl-sn-glycerol 3-phosphate + Water → Glycerol 3-phosphate + 2 proton + octadecanoate (n-C18:0) | cytosol | 3.1.1.5 | g.28335.CDS.2326 or g.28335.CDS.270 | -
Lysophospholipase L2 (2-acylglycerophosphotidate, n-C18:1) | 2-octadec-11-enoyl-sn-glycerol 3-phosphate + Water → Glycerol 3-phosphate + 2 proton + octadecenoate (n-C18:1) | cytosol | - | g.28335.CDS.270 or g.28335.CDS.2326 | -
Lysophospholipase L2 (2-acylglycerophosphoethanolamine, n-C12:0) | 2-Acyl-sn-glycero-3-phosphoethanolamine (n-C12:0) + Water → laurate + sn-Glycero-3-phosphoethanolamine + proton | cytosol | - | g.28335.CDS.270 or g.28335.CDS.2326 | -
Lysophospholipase L2 (2-acylglycerophosphoethanolamine, n-C14:0) | 2-Acyl-sn-glycero-3-phosphoethanolamine (n-C14:0) + Water → sn-Glycero-3-phosphoethanolamine + proton + tetradecanoate (n-C14:0) | cytosol | - | g.28335.CDS.2326 or g.28335.CDS.270 | -
Lysophospholipase L2 (2-acylglycerophosphoethanolamine, n-C14:1) | 2-Acyl-sn-glycero-3-phosphoethanolamine (n-C14:1) + Water → sn-Glycero-3-phosphoethanolamine + proton + tetradecenoate (n-C14:1) | cytosol | - | g.28335.CDS.2326 or g.28335.CDS.270 | -
Lysophospholipase L2 (2-acylglycerophosphoethanolamine, n-C16:0) | 2-Acyl-sn-glycero-3-phosphoethanolamine (n-C16:0) + Water → sn-Glycero-3-phosphoethanolamine + proton + Hexadecanoate (n-C16:0) | cytosol | 3.1.1.5 | g.28335.CDS.270 or g.28335.CDS.2326 | -
Lysophospholipase L2 (2-acylglycerophosphoethanolamine, n-C16:1) | 2-Acyl-sn-glycero-3-phosphoethanolamine (n-C16:1) + Water → sn-Glycero-3-phosphoethanolamine + proton + Hexadecenoate (n-C16:1) | cytosol | - | g.28335.CDS.270 or g.28335.CDS.2326 | -
Lysophospholipase L2 (2-acylglycerophosphoethanolamine, n-C18:0) | 2-Acyl-sn-glycero-3-phosphoethanolamine (n-C18:0) + Water → sn-Glycero-3-phosphoethanolamine + proton + octadecanoate (n-C18:0) | cytosol | 3.1.1.5 | g.28335.CDS.270 or g.28335.CDS.2326 | -
Lysophospholipase L2 (2-acylglycerophosphoethanolamine, n-C18:1) | 2-Acyl-sn-glycero-3-phosphoethanolamine (n-C18:1) + Water → sn-Glycero-3-phosphoethanolamine + proton + octadecenoate (n-C18:1) | cytosol | - | g.28335.CDS.270 or g.28335.CDS.2326 | -
Lysophospholipase L2 (2-acylglycerophosphoglycerol, n-C12:0) | 2-Acyl-sn-glycero-3-phosphoglycerol (n-C12:0) + Water → laurate + Glycerophosphoglycerol + proton | cytosol | - | g.28335.CDS.270 or g.28335.CDS.2326 | -
Lysophospholipase L2 (2-acylglycerophosphoglycerol, n-C14:0) | 2-Acyl-sn-glycero-3-phosphoglycerol (n-C14:0) + Water → Glycerophosphoglycerol + proton + tetradecanoate (n-C14:0) | cytosol | - | g.28335.CDS.2326 or g.28335.CDS.270 | -
Lysophospholipase L2 (2-acylglycerophosphoglycerol, n-C14:1) | 2-Acyl-sn-glycero-3-phosphoglycerol (n-C14:1) + Water → Glycerophosphoglycerol + proton + tetradecenoate (n-C14:1) | cytosol | - | g.28335.CDS.2326 or g.28335.CDS.270 | -
Lysophospholipase L2 (2-acylglycerophosphoglycerol, n-C16:0) | 2-Acyl-sn-glycero-3-phosphoglycerol (n-C16:0) + Water → Glycerophosphoglycerol + proton + Hexadecanoate (n-C16:0) | cytosol | - | g.28335.CDS.2326 or g.28335.CDS.270 | -
Lysophospholipase L2 (2-acylglycerophosphoglycerol, n-C16:1) | 2-Acyl-sn-glycero-3-phosphoglycerol (n-C16:1) + Water → Glycerophosphoglycerol + proton + Hexadecenoate (n-C16:1) | cytosol | - | g.28335.CDS.270 or g.28335.CDS.2326 | -
Lysophospholipase L2 (2-acylglycerophosphoglycerol, n-C18:0) | 2-Acyl-sn-glycero-3-phosphoglycerol (n-C18:0) + Water → Glycerophosphoglycerol + proton + octadecanoate (n-C18:0) | cytosol | - | g.28335.CDS.2326 or g.28335.CDS.270 | -
Lysophospholipase L2 (2-acylglycerophosphoglycerol, n-C18:1) | 2-Acyl-sn-glycero-3-phosphoglycerol (n-C18:1) + Water → Glycerophosphoglycerol + proton + octadecenoate (n-C18:1) | cytosol | - | g.28335.CDS.2326 or g.28335.CDS.270 | -
Phosphoethanolamine Cytidyltransferase | CTP + O-phosphonatoethanaminium(1-) + proton → CDP-ethanolamine(1-) + Diphosphate | cytosol | 2.7.7.14 | g.28335.CDS.301 | -